# RNA polymerase - Halorhabdus sp. CBA1104
KEGG pathway hala03020
Organism: Halorhabdus sp. CBA1104 (Prokaryotes > Archaea > Methanobacteriota > Halorhabdus)
Genes are placed on KEGG's reference pathway by orthology. The organism may not use every step.
Class: Genetic Information Processing > Transcription

[Genes]
  Hrd1104_01685: DNA-directed RNA polymerase subunit B'' [K03045; EC 2.7.7.6]
  Hrd1104_01695: DNA-directed RNA polymerase subunit A' [K03041; EC 2.7.7.6]
  rpoA2 (Hrd1104_01700): DNA-directed RNA polymerase subunit A'' [K03042; EC 2.7.7.6]
  Hrd1104_07275: DNA-directed RNA polymerase subunit D [K03047; EC 2.7.7.6]
  Hrd1104_02475: DNA-directed RNA polymerase subunit L [K03056; EC 2.7.7.6]
  Hrd1104_02730: DNA-directed RNA polymerase [K03049; EC 2.7.7.6]
  Hrd1104_02495: RNA polymerase Rpb4 family protein [K03051; EC 2.7.7.6]
  Hrd1104_01680: DNA-directed RNA polymerase subunit H [K03053; EC 2.7.7.6]
  Hrd1104_07305: DNA-directed RNA polymerase subunit K [K03055; EC 2.7.7.6]
  Hrd1104_07300: DNA-directed RNA polymerase subunit N [K03058; EC 2.7.7.6]
  Hrd1104_01965: DNA-directed RNA polymerase subunit P [K03059; EC 2.7.7.6]
